Gut microbiome atlas model msp_0651: Drug metabolism - other enzymes
Organism: Prevotella sp. Marseille-P4119 (metagenomic species pangenome msp_0651)
11 reactions.
The model file names no subsystems; reactions are grouped by the subsystem or pathway that their identifiers have in BiGG, VMH, KEGG or MetaCyc, so a group may be only a fragment of its pathway.

reaction | equation | compartment | EC | gene rule | PMID
5'-deoxy-5-fluorocytidine aminohydrolase | NH3 + Doxifluridine → H2O + H+ + 5'-Deoxy-5-fluorocytidine | cytosol | 3.5.4.5 | - | -
5-fluorouridine:phosphate alpha-D-ribosyltransferase | Ribose 1-phosphate + 5-FU ⇌ Phosphate + H+ + 5-Fluorouridine | cytosol | 2.4.2.3 | - | -
ATP:5-fluorouridine 5'-phosphotransferase | ATP + 5-Fluorouridine ⇌ ADP + 5-Fluorouridine monophosphate | cytosol | 2.7.1.48 | - | -
5-fluorouridine monophosphate:diphosphate | PRPP + 5-FU → PPi + 5-Fluorouridine monophosphate | cytosol | 2.4.2.10 | - | -
ATP:5-fluorodeoxyuridine 5'-phosphotransferase | ATP + Floxuridine → ADP + 5-Fluorodeoxyuridine monophosphate | cytosol | 2.7.1.21 | - | -
6-thioinosine 5'-monophosphate:diphosphate | PRPP + Mercaptopurine ⇌ PPi + 6-Thioinosine 5'-monophosphate | cytosol | 2.4.2.8 | - | -
6-thioinosine 5'-monophosphate:NAD+ oxidoreductase | H2O + NAD + 6-Thioinosine 5'-monophosphate ⇌ NADH + H+ + 6-Thioxanthine 5'-monophosphate | cytosol | 1.1.1.205 | - | -
6-methylthiopurine 5'-monophosphate ribonucleotide:diphosphate | PRPP + 6-Methylmercaptopurine → PPi + 6-Methylthioinosine-5'-monophosphate | cytosol | 2.4.2.8 | - | -
6-thioguanosine monophosphate:diphosphate | PRPP + Thioguanine ⇌ PPi + 6-Thioguanosine monophosphate | cytosol | 2.4.2.8 | - | -
6-thioxanthine 5'-monophosphate:L-glutamine amido-ligase | PPi + AMP + L-Glutamate + H+ + 6-Thioguanosine monophosphate → H2O + ATP + L-Glutamine + 6-Thioxanthine 5'-monophosphate | cytosol | 6.3.5.2 | - | -
SN38 glucuronide glucuronosohydrolase | H2O + SN-38G → Glucuronate + SN-38 | cytosol | 3.2.1.31 | - | -